AGORA2 Bacteroides sp 2 2 4: Drug metabolism (part 2 of 2)
Organism: Bacteroides sp 2 2 4
351 reactions and 7 genes.

- M2 Glucuronide + H2O => D-glucuronate + Gemfibrozil M2 (Benzyl Alcohol Metabolite) + H+ in the cytosol. M2 Glucuronide beta-glucuronidase, encoded by 469590.5.1482_56.peg or 469590.5.1498_56.peg.
- M2 Glucuronide + H2O => D-glucuronate + Gemfibrozil M2 (Benzyl Alcohol Metabolite) + H+ in the periplasm. M2 Glucuronide beta-glucuronidase  extracellular, periplasmatic, no gene assigned.
- M1 Glucuronide + H2O => D-glucuronate + Gemfibrozil M1 (4-Ring Hydroxylated Metabolite) + H+ in the cytosol. M1 Glucuronide beta-glucuronidase, encoded by 469590.5.1482_56.peg or 469590.5.1498_56.peg.
- M1 Glucuronide + H2O => D-glucuronate + Gemfibrozil M1 (4-Ring Hydroxylated Metabolite) + H+ in the periplasm. M1 Glucuronide beta-glucuronidase  extracellular, periplasmatic, no gene assigned.
- glucuronide-thiomethyl-acetaminophen conjugate + H2O => D-glucuronate + thiomethyl-conjugate-acetaminophen in the cytosol. glucuronide-thiomethyl-acetaminophen conjugate beta-glucuronidase, encoded by 469590.5.1482_56.peg or 469590.5.1498_56.peg.
- glucuronide-thiomethyl-acetaminophen conjugate + H2O => D-glucuronate + thiomethyl-conjugate-acetaminophen in the periplasm. glucuronide-thiomethyl-acetaminophen conjugate beta-glucuronidase  extracellular, periplasmatic, no gene assigned.
- ATP [cytosol] + H2O [cytosol] + potassium [periplasm] => ADP [cytosol] + H+ [periplasm] + potassium [cytosol] + phosphate [cytosol]. H+/K+ Gastric/Non-Gastric P-ATPase And ABC ATPase, periplasmatic (EC 3.6.3.10, 3.6.3.12), no gene assigned.
- H2O + Hesperetin 3,7-Diglucuronide => D-glucuronate + Hesperetin 7-O-Glucuronide (Aglycone Of Hesperidin) in the cytosol. Hesperetin 3 7-Diglucuronide beta-glucuronidase, encoded by 469590.5.1482_56.peg or 469590.5.1498_56.peg.
- H2O + Hesperetin 7-O-Glucuronide (Aglycone Of Hesperidin) => D-glucuronate + Hesperetin in the cytosol. Hesperetin 7-O-Glucuronide (Aglycone Of Hesperidin) beta-glucuronidase, encoded by 469590.5.1482_56.peg or 469590.5.1498_56.peg.
- H2O + Hesperetin 3,7-Diglucuronide => D-glucuronate + Hesperetin 3-O-Glucuronide (Aglycone Of Hesperidin) in the cytosol. Hesperetin 3 7-Diglucuronide beta-glucuronidase, encoded by 469590.5.1482_56.peg or 469590.5.1498_56.peg.
- H2O + Hesperetin 3-O-Glucuronide (Aglycone Of Hesperidin) => D-glucuronate + Hesperetin in the cytosol. Hesperetin 3-O-Glucuronide (Aglycone Of Hesperidin) beta-glucuronidase, encoded by 469590.5.1482_56.peg or 469590.5.1498_56.peg.
- H2O + Hesperetin 3,7-Diglucuronide => D-glucuronate + Hesperetin 3-O-Glucuronide (Aglycone Of Hesperidin) in the periplasm. Hesperetin 3 7-Diglucuronide beta-glucuronidase  extracellular, periplasmatic, no gene assigned.
- H2O + Hesperetin 3-O-Glucuronide (Aglycone Of Hesperidin) => D-glucuronate + Hesperetin in the periplasm. Hesperetin 3-O-Glucuronide (Aglycone Of Hesperidin) beta-glucuronidase  extracellular, periplasmatic, no gene assigned.
- H2O + Hesperetin 3,7-Diglucuronide => D-glucuronate + Hesperetin 7-O-Glucuronide (Aglycone Of Hesperidin) in the periplasm. Hesperetin 3 7-Diglucuronide beta-glucuronidase  extracellular, periplasmatic, no gene assigned.
- H2O + Hesperetin 7-O-Glucuronide (Aglycone Of Hesperidin) => D-glucuronate + Hesperetin in the periplasm. Hesperetin 7-O-Glucuronide (Aglycone Of Hesperidin) beta-glucuronidase  extracellular, periplasmatic, no gene assigned.
- H2O + Hesperetin 3-O-Glucuronide 7-Sulfate => D-glucuronate + H+ + Hesperetin 7-O-Sulfate in the cytosol. Hesperetin 3-O-Glucuronide 7-Sulfate beta-glucuronidase, encoded by 469590.5.1482_56.peg or 469590.5.1498_56.peg.
- H2O + Hesperetin 3-O-Glucuronide 7-Sulfate => D-glucuronate + H+ + Hesperetin 7-O-Sulfate in the periplasm. Hesperetin 3-O-Glucuronide 7-Sulfate beta-glucuronidase  extracellular, periplasmatic, no gene assigned.
- H2O + Hesperetin 7-O-Glucuronide 3-Sulfate => D-glucuronate + H+ + Hesperetin 3-O-Sulfate in the cytosol. Hesperetin 7-O-Glucuronide 3-Sulfate beta-glucuronidase, encoded by 469590.5.1482_56.peg or 469590.5.1498_56.peg.
- H2O + Hesperetin 7-O-Glucuronide 3-Sulfate => D-glucuronate + H+ + Hesperetin 3-O-Sulfate in the periplasm. Hesperetin 7-O-Glucuronide 3-Sulfate beta-glucuronidase  extracellular, periplasmatic, no gene assigned.
- H2O + ibuprofen acyl glucuronide => D-glucuronate + H+ + ibuprofen-S in the cytosol. ibuprofen acyl glucuronide beta-glucuronidase, encoded by 469590.5.1482_56.peg or 469590.5.1498_56.peg.
- H2O + ibuprofen acyl glucuronide => D-glucuronate + H+ + ibuprofen-S in the periplasm. ibuprofen acyl glucuronide beta-glucuronidase  extracellular, periplasmatic, no gene assigned.
- H2O + Indomethacin Glucuronide => D-glucuronate + H+ + Indomethacin in the cytosol. Indomethacin Glucuronide beta-glucuronidase, encoded by 469590.5.1482_56.peg or 469590.5.1498_56.peg.
- H2O + Indomethacin Glucuronide => D-glucuronate + H+ + Indomethacin in the periplasm. Indomethacin Glucuronide beta-glucuronidase  extracellular, periplasmatic, no gene assigned.
- H2O + Indanyl Glucuronide M1 => D-glucuronate + H+ + Indinavir in the cytosol. Indanyl Glucuronide M1 beta-glucuronidase, encoded by 469590.5.1482_56.peg or 469590.5.1498_56.peg.
- H2O + Indanyl Glucuronide M1 => D-glucuronate + H+ + Indinavir in the periplasm. Indanyl Glucuronide M1 beta-glucuronidase  extracellular, periplasmatic, no gene assigned.
- H2O + Isosorbide 5-Mononitrate 2-Beta-D-Glucuronide => D-glucuronate + Isosorbide 5-Mononitrate in the cytosol. Isosorbide 5-Mononitrate 2-Beta-D-Glucuronide beta-glucuronidase, encoded by 469590.5.1482_56.peg or 469590.5.1498_56.peg.
- H2O + Isosorbide 5-Mononitrate 2-Beta-D-Glucuronide => D-glucuronate + Isosorbide 5-Mononitrate in the periplasm. Isosorbide 5-Mononitrate 2-Beta-D-Glucuronide beta-glucuronidase  extracellular, periplasmatic, no gene assigned.
- H2O + Ketoprofen Glucuronide => D-glucuronate + H+ + Ketoprofen (2-(3-Benzoylphenyl)Propionic Acid) in the cytosol. Ketoprofen Glucuronide beta-glucuronidase, encoded by 469590.5.1482_56.peg or 469590.5.1498_56.peg.
- H2O + Ketoprofen Glucuronide => D-glucuronate + H+ + Ketoprofen (2-(3-Benzoylphenyl)Propionic Acid) in the periplasm. Ketoprofen Glucuronide beta-glucuronidase  extracellular, periplasmatic, no gene assigned.
- H2O + Losartan-N1-glucuronide => D-glucuronate + H+ + Losartan in the cytosol. Losartan-N1-glucuronide beta-glucuronidase, encoded by 469590.5.1482_56.peg or 469590.5.1498_56.peg.
- H2O + Losartan-N1-glucuronide => D-glucuronate + H+ + Losartan in the periplasm. Losartan-N1-glucuronide beta-glucuronidase  extracellular, periplasmatic, no gene assigned.
- H2O + Losartan-M4 (glucuronide derivative) => D-glucuronate + H+ + Losartan-E3174/ losartan-M6 in the cytosol. Losartan-M4 (glucuronide derivative) beta-glucuronidase, encoded by 469590.5.1482_56.peg or 469590.5.1498_56.peg.
- H2O + Losartan-M4 (glucuronide derivative) => D-glucuronate + H+ + Losartan-E3174/ losartan-M6 in the periplasm. Losartan-M4 (glucuronide derivative) beta-glucuronidase  extracellular, periplasmatic, no gene assigned.
- H2O + Losartan-N2-glucuronide / Losartan-M7 => D-glucuronate + H+ + Losartan in the cytosol. Losartan-N2-glucuronide / Losartan-M7 beta-glucuronidase, encoded by 469590.5.1482_56.peg or 469590.5.1498_56.peg.
- H2O + Losartan-N2-glucuronide / Losartan-M7 => D-glucuronate + H+ + Losartan in the periplasm. Losartan-N2-glucuronide / Losartan-M7 beta-glucuronidase  extracellular, periplasmatic, no gene assigned.
- H2O + Midazolam-Glucuronide => D-glucuronate + H+ + Midazolam in the cytosol. Midazolam-glucuronide beta-glucuronidase, encoded by 469590.5.1482_56.peg or 469590.5.1498_56.peg.
- H2O + Midazolam-Glucuronide => D-glucuronate + Midazolam in the periplasm. Midazolam-glucuronide beta-glucuronidase  extracellular, periplasmatic, no gene assigned.
- H2O + Midazolam Glucuronide => D-glucuronate + Midazolam in the cytosol. Midazolam Glucuronide beta-glucuronidase, encoded by 469590.5.1482_56.peg or 469590.5.1498_56.peg.
- H2O + Midazolam Glucuronide => D-glucuronate + Midazolam in the periplasm. Midazolam Glucuronide beta-glucuronidase  extracellular, periplasmatic, no gene assigned.
- H2O + Misonidazole Glucuronide => D-glucuronate + Misonidazole in the cytosol. Misonidazole Glucuronide beta-glucuronidase, encoded by 469590.5.1482_56.peg or 469590.5.1498_56.peg.
- H2O + Misonidazole Glucuronide => D-glucuronate + Misonidazole in the periplasm. Misonidazole Glucuronide beta-glucuronidase  extracellular, periplasmatic, no gene assigned.
- H2O + Morphine 3-Glucuronide => D-glucuronate + H+ + Morphine in the cytosol. Morphine 3-Glucuronide beta-glucuronidase, encoded by 469590.5.1482_56.peg or 469590.5.1498_56.peg.
- H2O + Morphine 3-Glucuronide => D-glucuronate + H+ + Morphine in the periplasm. Morphine 3-Glucuronide beta-glucuronidase  extracellular, periplasmatic, no gene assigned.
- H2O + Morphine 6-Glucuronide => D-glucuronate + H+ + Morphine in the cytosol. Morphine 6-Glucuronide beta-glucuronidase, encoded by 469590.5.1482_56.peg or 469590.5.1498_56.peg.
- H2O + Morphine 6-Glucuronide => D-glucuronate + H+ + Morphine in the periplasm. Morphine 6-Glucuronide beta-glucuronidase  extracellular, periplasmatic, no gene assigned.
- H2O + Metronidazole Beta-D-Glucuronide => D-glucuronate + Metronidazole in the cytosol. Metronidazole Beta-D-Glucuronide beta-glucuronidase, encoded by 469590.5.1482_56.peg or 469590.5.1498_56.peg.
- H2O + Metronidazole Beta-D-Glucuronide => D-glucuronate + Metronidazole in the periplasm. Metronidazole Beta-D-Glucuronide beta-glucuronidase  extracellular, periplasmatic, no gene assigned.
- H2O + Nisoldipine (M5) Glucuronide => D-glucuronate + H+ + Nisoldipine (M5) in the cytosol. Nisoldipine (M5) Glucuronide beta-glucuronidase, encoded by 469590.5.1482_56.peg or 469590.5.1498_56.peg.
- H2O + Nisoldipine (M5) Glucuronide => D-glucuronate + H+ + Nisoldipine (M5) in the periplasm. Nisoldipine (M5) Glucuronide beta-glucuronidase  extracellular, periplasmatic, no gene assigned.
- H2O + H+ + Norverapamil Glucuronide => D-glucuronate + Norverapamil in the cytosol. Norverapamil Glucuronide beta-glucuronidase, encoded by 469590.5.1482_56.peg or 469590.5.1498_56.peg.
- Norverapamil [cytosol] => Norverapamil [periplasm]. beta-glucuronidase reaction product export Norverapamil, periplasmatic, no gene assigned.
- H2O + H+ + Norverapamil Glucuronide => D-glucuronate + Norverapamil in the periplasm. Norverapamil Glucuronide beta-glucuronidase  extracellular, periplasmatic, no gene assigned.
- 3 H+ + 3 NADPH + Nitrazepam, Benzalin, Neozepam <=> 7-Amino Nitrozepam + 2 H2O + 3 NADP+ in the cytosol. Nitrazepam Microbiota nitroreduction, encoded by 469590.5.1151.peg or 469590.5.2436.peg or 469590.5.970.peg.
- N-Hydroxylated Phenacetin Glucuronide + H2O => N-Hydroxylated Phenacetin + D-glucuronate in the cytosol. N-Hydroxylated Phenacetin Glucuronide beta-glucuronidase, encoded by 469590.5.1482_56.peg or 469590.5.1498_56.peg.
- N-Hydroxylated Phenacetin Glucuronide + H2O => N-Hydroxylated Phenacetin + D-glucuronate in the periplasm. N-Hydroxylated Phenacetin Glucuronide beta-glucuronidase  extracellular, periplasmatic, no gene assigned.
- H2O + O-Desmethylepigalantamine Glucuronide => D-glucuronate + O-Desmethylepigalantamine in the cytosol. O-Desmethylepigalantamine Glucuronide beta-glucuronidase, encoded by 469590.5.1482_56.peg or 469590.5.1498_56.peg.
- H2O + O-Desmethylepigalantamine Glucuronide => D-glucuronate + O-Desmethylepigalantamine in the periplasm. O-Desmethylepigalantamine Glucuronide beta-glucuronidase  extracellular, periplasmatic, no gene assigned.
- H2O + O-Desmethylgalantamine Glucuronide => D-glucuronate + O-Desmethylgalantamine in the cytosol. O-Desmethylgalantamine Glucuronide beta-glucuronidase, encoded by 469590.5.1482_56.peg or 469590.5.1498_56.peg.
- H2O + O-Desmethylgalantamine Glucuronide => D-glucuronate + O-Desmethylgalantamine in the periplasm. O-Desmethylgalantamine Glucuronide beta-glucuronidase  extracellular, periplasmatic, no gene assigned.
- H2O + Etravarine Monohydroxylated Glucuronide (M7) => D-glucuronate + H+ + Etravarine Monohydroxylated (M1, M2, M3) in the cytosol. Etravarine Monohydroxylated Glucuronide (M7) beta-glucuronidase, encoded by 469590.5.1482_56.peg or 469590.5.1498_56.peg.
- H2O + Etravarine Monohydroxylated Glucuronide (M7) => D-glucuronate + H+ + Etravarine Monohydroxylated (M1, M2, M3) in the periplasm. Etravarine Monohydroxylated Glucuronide (M7) beta-glucuronidase  extracellular, periplasmatic, no gene assigned.
- H2O + Phenobarbital O-Glucuronide => D-glucuronate + P-Hydroxyphenobarbital in the cytosol. Phenobarbital O-Glucuronide beta-glucuronidase, encoded by 469590.5.1482_56.peg or 469590.5.1498_56.peg.
- H2O + Phenobarbital O-Glucuronide => D-glucuronate + P-Hydroxyphenobarbital in the periplasm. Phenobarbital O-Glucuronide beta-glucuronidase  extracellular, periplasmatic, no gene assigned.
- H2O + 3-(3-Hydroxyphenyl)Propionate Glucuronide => D-glucuronate + p-hydroxyphenylpropionic acid in the cytosol. 3-(3-Hydroxyphenyl)Propionate Glucuronide beta-glucuronidase, encoded by 469590.5.1482_56.peg or 469590.5.1498_56.peg.
- H2O + 3-(3-Hydroxyphenyl)Propionate Glucuronide => D-glucuronate + p-hydroxyphenylpropionic acid in the periplasm. 3-(3-hydroxyphenyl)propionate glucuronide beta-glucuronidase  extracellular, periplasmatic, no gene assigned.
- H2O + Phenacetin Glucuronide => N-Hydroxylated Phenacetin + D-glucuronate in the cytosol. Phenacetin Glucuronide beta-glucuronidase, encoded by 469590.5.1482_56.peg or 469590.5.1498_56.peg.
- H2O + Phenacetin Glucuronide => N-Hydroxylated Phenacetin + D-glucuronate in the periplasm. Phenacetin Glucuronide beta-glucuronidase  extracellular, periplasmatic, no gene assigned.
- H2O + Probenecid Acyl Beta-D-Glucuronide => D-glucuronate + H+ + Probenecid in the cytosol. Probenecid Acyl Beta-D-Glucuronide beta-glucuronidase, encoded by 469590.5.1482_56.peg or 469590.5.1498_56.peg.
- H2O + Probenecid Acyl Beta-D-Glucuronide => D-glucuronate + H+ + Probenecid in the periplasm. Probenecid Acyl Beta-D-Glucuronide beta-glucuronidase  extracellular, periplasmatic, no gene assigned.
- H2O + Prontosil Glucuronide => D-glucuronate + Prontosil in the cytosol. Prontosil Glucuronide beta-glucuronidase, encoded by 469590.5.1482_56.peg or 469590.5.1498_56.peg.
- H2O + Prontosil Glucuronide => D-glucuronate + Prontosil in the periplasm. Prontosil Glucuronide beta-glucuronidase  extracellular, periplasmatic, no gene assigned.
- H2O + Propranolol Glucuronide => D-glucuronate + Propranolol in the cytosol. Propranolol Glucuronide beta-glucuronidase, encoded by 469590.5.1482_56.peg or 469590.5.1498_56.peg.
- H2O + Propranolol Glucuronide => D-glucuronate + Propranolol in the periplasm. Propranolol Glucuronide beta-glucuronidase  extracellular, periplasmatic, no gene assigned.
- H2O + Paroxetine Mii Glucuronide => D-glucuronate + H+ + Paroxetine Mii in the cytosol. Paroxetine Mii Glucuronide beta-glucuronidase, encoded by 469590.5.1482_56.peg or 469590.5.1498_56.peg.
- H2O + Paroxetine Mii Glucuronide => D-glucuronate + H+ + Paroxetine Mii in the periplasm. Paroxetine Mii Glucuronide beta-glucuronidase  extracellular, periplasmatic, no gene assigned.
- H2O + Paroxetine Mi Glucuronide => D-glucuronate + H+ + Paroxetine Mi in the cytosol. Paroxetine Mi Glucuronide beta-glucuronidase, encoded by 469590.5.1482_56.peg or 469590.5.1498_56.peg.
- H2O + Paroxetine Mi Glucuronide => D-glucuronate + H+ + Paroxetine Mi in the periplasm. Paroxetine Mi Glucuronide beta-glucuronidase  extracellular, periplasmatic, no gene assigned.
- 2 H2O + pitavastatin-glucuronide => 2 D-glucuronate + 2 H+ + pitavastatin in the cytosol. pitavastatin-glucuronide beta-glucuronidase, encoded by 469590.5.1482_56.peg or 469590.5.1498_56.peg.
- 2 H2O + pitavastatin-glucuronide => 2 D-glucuronate + 2 H+ + pitavastatin in the periplasm. pitavastatin-glucuronide beta-glucuronidase  extracellular, periplasmatic, no gene assigned.
- H2O + pravastatin glucuronide => D-glucuronate + pravastatin in the cytosol. pravastatin glucuronide beta-glucuronidase, encoded by 469590.5.1482_56.peg or 469590.5.1498_56.peg.
- H2O + pravastatin glucuronide => D-glucuronate + pravastatin in the periplasm. pravastatin glucuronide beta-glucuronidase  extracellular, periplasmatic, no gene assigned.
- 2 Brivudine + O2 + 2 phosphate => 2 (E)-5-(2-Bromovinyl)Uracil + 2 alpha-D-Ribose 1-phosphate in the cytosol. Pyrimidine-Nucleoside Phosphorylase (Brivudine), encoded by 469590.5.718_17.peg.
- phosphate + Sorivudine => (E)-5-(2-Bromovinyl)Uracil + alpha-D-Ribose 1-phosphate in the cytosol. Pyrimidine-Nucleoside Phosphorylase (Sorivudine), encoded by 469590.5.718_17.peg.
- H2O + Lactam N-Glucuronide Of R406 => D-glucuronate + H+ + R406 in the cytosol. Lactam N-Glucuronide Of R406 beta-glucuronidase, encoded by 469590.5.1482_56.peg or 469590.5.1498_56.peg.
- H2O + Lactam N-Glucuronide Of R406 => D-glucuronate + H+ + R406 in the periplasm. Lactam N-Glucuronide Of R406 beta-glucuronidase  extracellular, periplasmatic, no gene assigned.
- H2O + Glucuronide R529 => D-glucuronate + H+ + R529 in the cytosol. Glucuronide R529 beta-glucuronidase, encoded by 469590.5.1482_56.peg or 469590.5.1498_56.peg.
- H2O + Glucuronide R529 => D-glucuronate + H+ + R529 in the periplasm. Glucuronide R529 beta-glucuronidase  extracellular, periplasmatic, no gene assigned.
- H2O + regorafenib-N-ß-glucuronide => D-glucuronate + H+ + Regorafenib in the cytosol. Regorafenib-glucuronide beta-glucuronidase, encoded by 469590.5.1482_56.peg or 469590.5.1498_56.peg.
- H2O + regorafenib-N-ß-glucuronide => D-glucuronate + H+ + Regorafenib in the periplasm. Regorafenib-glucuronide beta-glucuronidase  extracellular, periplasmatic, no gene assigned.
- H2O + Repaglinide Acyl-Beta-D-Glucuronide => D-glucuronate + H+ + Repaglinide in the cytosol. Repaglinide Acyl-Beta-D-Glucuronide beta-glucuronidase, encoded by 469590.5.1482_56.peg or 469590.5.1498_56.peg.
- H2O + Repaglinide Acyl-Beta-D-Glucuronide => D-glucuronate + H+ + Repaglinide in the periplasm. Repaglinide Acyl-Beta-D-Glucuronide beta-glucuronidase  extracellular, periplasmatic, no gene assigned.
- H2O + SKF 104557 Carbamyl Glucuronide => CO2 + D-glucuronate + H+ + SKF 104557 (N-Despropyl Ropinirole) in the cytosol. SKF 104557 Carbamyl Glucuronide beta-glucuronidase, encoded by 469590.5.1482_56.peg or 469590.5.1498_56.peg.
- H2O + SKF 104557 Carbamyl Glucuronide => CO2 + D-glucuronate + H+ + SKF 104557 (N-Despropyl Ropinirole) in the periplasm. SKF 104557 Carbamyl Glucuronide beta-glucuronidase  extracellular, periplasmatic, no gene assigned.
- H2O + SKF 96990 Glucuronide => D-glucuronate + SKF 96990 in the cytosol. SKF 96990 Glucuronide beta-glucuronidase, encoded by 469590.5.1482_56.peg or 469590.5.1498_56.peg.
- H2O + SKF 96990 Glucuronide => D-glucuronate + SKF 96990 in the periplasm. SKF 96990 Glucuronide beta-glucuronidase  extracellular, periplasmatic, no gene assigned.
- H2O + SKF 89124 Glucuronide => D-glucuronate + Hydroxy Ropinirole in the cytosol. SKF 89124 Glucuronide beta-glucuronidase, encoded by 469590.5.1482_56.peg or 469590.5.1498_56.peg.
- H2O + SKF 89124 Glucuronide => D-glucuronate + Hydroxy Ropinirole in the periplasm. SKF 89124 Glucuronide beta-glucuronidase  extracellular, periplasmatic, no gene assigned.
- 2 H2O + rosuvastatin-glucuronide => 2 D-glucuronate + 2 H+ + rosuvastatin in the cytosol. rosuvastatin-glucuronide beta-glucuronidase, encoded by 469590.5.1482_56.peg or 469590.5.1498_56.peg.
- 2 H2O + rosuvastatin-glucuronide => 2 D-glucuronate + 2 H+ + rosuvastatin in the periplasm. rosuvastatin-glucuronide beta-glucuronidase  extracellular, periplasmatic, no gene assigned.
- R-6-Hydroxywarfarin Glucuronate + H2O => R-6-Hydroxywarfarin + D-glucuronate + 2 H+ in the cytosol. R-6-Hydroxywarfarin Glucuronate beta-glucuronidase, encoded by 469590.5.1482_56.peg or 469590.5.1498_56.peg.
- R-6-Hydroxywarfarin Glucuronate + H2O => R-6-Hydroxywarfarin + D-glucuronate + 2 H+ in the periplasm. R-6-Hydroxywarfarin Glucuronate beta-glucuronidase  extracellular, periplasmatic, no gene assigned.
- R-7-Hydroxy Warfarin Glucuronate + H2O => R-7-Hydroxywarfarin + D-glucuronate + 2 H+ in the cytosol. R-7-Hydroxy Warfarin Glucuronate beta-glucuronidase, encoded by 469590.5.1482_56.peg or 469590.5.1498_56.peg.
- R-7-Hydroxy Warfarin Glucuronate + H2O => R-7-Hydroxywarfarin + D-glucuronate + 2 H+ in the periplasm. R-7-Hydroxy Warfarin Glucuronate beta-glucuronidase  extracellular, periplasmatic, no gene assigned.
- R-8-Hydroxywarfarin Glucuronate + H2O => R-8-Hydroxywarfarin + D-glucuronate + 2 H+ in the cytosol. R-8-Hydroxywarfarin Glucuronate beta-glucuronidase, encoded by 469590.5.1482_56.peg or 469590.5.1498_56.peg.
- R-8-Hydroxywarfarin Glucuronate + H2O => R-8-Hydroxywarfarin + D-glucuronate + 2 H+ in the periplasm. R-8-Hydroxywarfarin Glucuronate beta-glucuronidase  extracellular, periplasmatic, no gene assigned.
- H2O + SCH 488128 => Ezetimibe + D-glucuronate in the cytosol. SCH 488128 beta-glucuronidase, encoded by 469590.5.1482_56.peg or 469590.5.1498_56.peg.
- H2O + SCH 488128 => Ezetimibe + D-glucuronate in the periplasm. SCH 488128 beta-glucuronidase  extracellular, periplasmatic, no gene assigned.
- H2O + SCH 57871 Glucuronide => D-glucuronate + SCH 57871 in the cytosol. SCH 57871 Glucuronide beta-glucuronidase, encoded by 469590.5.1482_56.peg or 469590.5.1498_56.peg.
- H2O + SCH 57871 Glucuronide => D-glucuronate + SCH 57871 in the periplasm. SCH 57871 Glucuronide beta-glucuronidase  extracellular, periplasmatic, no gene assigned.
- H2O + Nw 1689 Acyl Glucuronide => D-glucuronate + H+ + Nw 1689 (N-Dealkylated Safinamide) in the cytosol. Nw 1689 Acyl Glucuronide beta-glucuronidase, encoded by 469590.5.1482_56.peg or 469590.5.1498_56.peg.
- H2O + Nw 1689 Acyl Glucuronide => D-glucuronate + H+ + Nw 1689 (N-Dealkylated Safinamide) in the periplasm. Nw 1689 Acyl Glucuronide beta-glucuronidase  extracellular, periplasmatic, no gene assigned.
- H2O + Sulfathiazole Glucuronide => D-glucuronate + Sulfathiazole in the cytosol. Sulfathiazole Glucuronide beta-glucuronidase, encoded by 469590.5.1482_56.peg or 469590.5.1498_56.peg.
- H2O + Sulfathiazole Glucuronide => D-glucuronate + Sulfathiazole in the periplasm. Sulfathiazole Glucuronide beta-glucuronidase  extracellular, periplasmatic, no gene assigned.
- H2O + simvastatin-acyl-glucuronide => D-glucuronate + H+ + simvastatin dihydroxy acid form in the cytosol. simvastatin-acyl-glucuronide beta-glucuronidase, encoded by 469590.5.1482_56.peg or 469590.5.1498_56.peg.
- H2O + simvastatin-acyl-glucuronide => D-glucuronate + H+ + simvastatin dihydroxy acid form in the periplasm. simvastatin-acyl-glucuronide beta-glucuronidase  extracellular, periplasmatic, no gene assigned.
- H2O + 2-Sulfamoylacetylphenol Glucuronide => D-glucuronate + H+ + 2-Sulfamoylacetylphenol in the cytosol. 2-Sulfamoylacetylphenol Glucuronide beta-glucuronidase, encoded by 469590.5.1482_56.peg or 469590.5.1498_56.peg.
- H2O + 2-Sulfamoylacetylphenol Glucuronide => D-glucuronate + H+ + 2-Sulfamoylacetylphenol in the periplasm. 2-Sulfamoylacetylphenol Glucuronide beta-glucuronidase  extracellular, periplasmatic, no gene assigned.
- H2O + SN38 glucuronide => D-glucuronate + H+ + SN-38 in the cytosol. SN38 glucuronide beta-glucuronidase, encoded by 469590.5.1482_56.peg or 469590.5.1498_56.peg.
- H2O + SN38 glucuronide => D-glucuronate + H+ + SN-38 in the periplasm. SN38 glucuronide beta-glucuronidase  extracellular, periplasmatic, no gene assigned.
- H2O + Sulfinpyrazone Glucuronide => D-glucuronate + Sulfinpyrazone in the cytosol. Sulfinpyrazone Glucuronide beta-glucuronidase, encoded by 469590.5.1482_56.peg or 469590.5.1498_56.peg.
- H2O + Sulfinpyrazone Glucuronide => D-glucuronate + Sulfinpyrazone in the periplasm. Sulfinpyrazone Glucuronide beta-glucuronidase  extracellular, periplasmatic, no gene assigned.
- H2O + Sulfinpyrazone Sulfone Glucuronide => D-glucuronate + Sulfinpyrazone Sulfone in the cytosol. Sulfinpyrazone Sulfone Glucuronide beta-glucuronidase, encoded by 469590.5.1482_56.peg or 469590.5.1498_56.peg.
- H2O + Sulfinpyrazone Sulfone Glucuronide => D-glucuronate + Sulfinpyrazone Sulfone in the periplasm. Sulfinpyrazone Sulfone Glucuronide beta-glucuronidase  extracellular, periplasmatic, no gene assigned.
- H2O + Sitagliptin M3 (Ether Glucuronide Conjugate Of A Hydroxylated Derivative) => D-glucuronate + Sitagliptin in the cytosol. Sitagliptin M3 (Ether Glucuronide Conjugate Of A Hydroxylated Derivative) beta-glucuronidase, encoded by 469590.5.1482_56.peg or 469590.5.1498_56.peg.
- H2O + Sitagliptin M3 (Ether Glucuronide Conjugate Of A Hydroxylated Derivative) => D-glucuronate + Sitagliptin in the periplasm. Sitagliptin M3 (Ether Glucuronide Conjugate Of A Hydroxylated Derivative) beta-glucuronidase  extracellular, periplasmatic, no gene assigned.
- H2O + H+ + Sitagliptin M4 (N-Carbomyl Glucuronide Conjugate) => CO2 + D-glucuronate + Sitagliptin in the cytosol. Sitagliptin M4 (N-Carbomyl Glucuronide Conjugate) beta-glucuronidase, encoded by 469590.5.1482_56.peg or 469590.5.1498_56.peg.
- H2O + H+ + Sitagliptin M4 (N-Carbomyl Glucuronide Conjugate) => CO2 + D-glucuronate + Sitagliptin in the periplasm. Sitagliptin M4 (N-Carbomyl Glucuronide Conjugate) beta-glucuronidase  extracellular, periplasmatic, no gene assigned.
- S-4-Hydroxywarfarin Glucuronate + H2O => S-4-Hydroxywarfarin + D-glucuronate + 2 H+ in the cytosol. S-4-Hydroxywarfarin Glucuronate beta-glucuronidase, encoded by 469590.5.1482_56.peg or 469590.5.1498_56.peg.
- S-4-Hydroxywarfarin Glucuronate + H2O => S-4-Hydroxywarfarin + D-glucuronate + 2 H+ in the periplasm. S-4-Hydroxywarfarin Glucuronate beta-glucuronidase  extracellular, periplasmatic, no gene assigned.
- S-6-Hydroxywarfarin Glucuronate + H2O => S-6-Hydroxywarfarin + D-glucuronate + 2 H+ in the cytosol. S-6-Hydroxywarfarin Glucuronate beta-glucuronidase, encoded by 469590.5.1482_56.peg or 469590.5.1498_56.peg.
- S-6-Hydroxywarfarin Glucuronate + H2O => S-6-Hydroxywarfarin + D-glucuronate + 2 H+ in the periplasm. S-6-Hydroxywarfarin Glucuronate beta-glucuronidase  extracellular, periplasmatic, no gene assigned.
- H2O + N-(2-Methyl-3-Chlorophenyl)-Anthranilic Acid => D-glucuronate + H+ + Tolfenamic Acid in the cytosol. N-(2-Methyl-3-Chlorophenyl)-Anthranilic Acid beta-glucuronidase, encoded by 469590.5.1482_56.peg or 469590.5.1498_56.peg.
- H2O + N-(2-Methyl-3-Chlorophenyl)-Anthranilic Acid => D-glucuronate + H+ + Tolfenamic Acid in the periplasm. N-(2-Methyl-3-Chlorophenyl)-Anthranilic Acid beta-glucuronidase  extracellular, periplasmatic, no gene assigned.
- H2O + Troglitazone Glucuronide => D-glucuronate + Troglitazone in the cytosol. Troglitazone Glucuronide beta-glucuronidase, encoded by 469590.5.1482_56.peg or 469590.5.1498_56.peg.
- H2O + Troglitazone Glucuronide => D-glucuronate + Troglitazone in the periplasm. Troglitazone Glucuronide beta-glucuronidase  extracellular, periplasmatic, no gene assigned.
- H2O + N-(2-Hydroxymethyl-3-Chlorophenyl)-Anthranilic Acid => D-glucuronate + H+ + Tolfenamic Acid 2 in the cytosol. N-(2-Hydroxymethyl-3-Chlorophenyl)-Anthranilic Acid beta-glucuronidase, encoded by 469590.5.1482_56.peg or 469590.5.1498_56.peg.
- H2O + N-(2-Hydroxymethyl-3-Chlorophenyl)-Anthranilic Acid => D-glucuronate + H+ + Tolfenamic Acid 2 in the periplasm. N-(2-Hydroxymethyl-3-Chlorophenyl)-Anthranilic Acid beta-glucuronidase  extracellular, periplasmatic, no gene assigned.
- H2O + N-(2-Hydroxymethyl-3-Chloro-4-Hydroxyphenyl)-Anthranilic Acid => D-glucuronate + H+ + Tolfenamic Acid 2A in the cytosol. N-(2-Hydroxymethyl-3-Chloro-4-Hydroxyphenyl)-Anthranilic Acid beta-glucuronidase, encoded by 469590.5.1482_56.peg or 469590.5.1498_56.peg.
- H2O + N-(2-Hydroxymethyl-3-Chloro-4-Hydroxyphenyl)-Anthranilic Acid => D-glucuronate + H+ + Tolfenamic Acid 2A in the periplasm. N-(2-Hydroxymethyl-3-Chloro-4-Hydroxyphenyl)-Anthranilic Acid beta-glucuronidase  extracellular, periplasmatic, no gene assigned.
- H2O + N-(2-Formyl-3-Chlorophenyl) Anthranilic Acid => D-glucuronate + H+ + Tolfenamic Acid 3 in the cytosol. N-(2-Formyl-3-Chlorophenyl) Anthranilic Acid beta-glucuronidase, encoded by 469590.5.1482_56.peg or 469590.5.1498_56.peg.
- H2O + N-(2-Formyl-3-Chlorophenyl) Anthranilic Acid => D-glucuronate + H+ + Tolfenamic Acid 3 in the periplasm. N-(2-Formyl-3-Chlorophenyl) Anthranilic Acid beta-glucuronidase  extracellular, periplasmatic, no gene assigned.
- H2O + Tolfenamic Acid M4A => D-glucuronate + H+ + Tolfenamic Acid 1A in the cytosol. Tolfenamic Acid M4A beta-glucuronidase, encoded by 469590.5.1482_56.peg or 469590.5.1498_56.peg.
- H2O + Tolfenamic Acid M4A => D-glucuronate + H+ + Tolfenamic Acid 1A in the periplasm. Tolfenamic Acid M4A beta-glucuronidase  extracellular, periplasmatic, no gene assigned.
- H2O + N-(2-Methyl-3- Chloro-4-Hydroxyphenyl)-Anthranilic Acid => D-glucuronate + H+ + Tolfenamic Acid 1A in the cytosol. N-(2-Methyl-3- Chloro-4-Hydroxyphenyl)-Anthranilic Acid beta-glucuronidase, encoded by 469590.5.1482_56.peg or 469590.5.1498_56.peg.
- H2O + N-(2-Methyl-3- Chloro-4-Hydroxyphenyl)-Anthranilic Acid => D-glucuronate + H+ + Tolfenamic Acid 1A in the periplasm. N-(2-Methyl-3- Chloro-4-Hydroxyphenyl)-Anthranilic Acid beta-glucuronidase  extracellular, periplasmatic, no gene assigned.
- H2O + Tolfenamic Acid M5A => D-glucuronate + Tolfenamic Acid 1B in the cytosol. Tolfenamic Acid M5A beta-glucuronidase, encoded by 469590.5.1482_56.peg or 469590.5.1498_56.peg.
- H2O + Tolfenamic Acid M5A => D-glucuronate + Tolfenamic Acid 1B in the periplasm. Tolfenamic Acid M5A beta-glucuronidase  extracellular, periplasmatic, no gene assigned.
- H2O + Tolfenamic Acid M5B => D-glucuronate + N-(2-Methyl-3-Chloro-5-Hydroxyphenyl)-Anthranilic Acid in the cytosol. Tolfenamic Acid M5B beta-glucuronidase, encoded by 469590.5.1482_56.peg or 469590.5.1498_56.peg.
- H2O + N-(2-Methyl-3-Chloro-5-Hydroxyphenyl)-Anthranilic Acid => D-glucuronate + H+ + Tolfenamic Acid 1B in the cytosol. N-(2-Methyl-3-Chloro-5-Hydroxyphenyl)-Anthranilic Acid beta-glucuronidase, encoded by 469590.5.1482_56.peg or 469590.5.1498_56.peg.
- H2O + Tolfenamic Acid M5B => D-glucuronate + N-(2-Methyl-3-Chloro-5-Hydroxyphenyl)-Anthranilic Acid in the periplasm. Tolfenamic Acid M5B beta-glucuronidase  extracellular, periplasmatic, no gene assigned.
- H2O + N-(2-Methyl-3-Chloro-5-Hydroxyphenyl)-Anthranilic Acid => D-glucuronate + H+ + Tolfenamic Acid 1B in the periplasm. N-(2-Methyl-3-Chloro-5-Hydroxyphenyl)-Anthranilic Acid beta-glucuronidase  extracellular, periplasmatic, no gene assigned.
- H2O + N-(2-Carboxy-3-Chlorophenyl)-Anthranilic Acid => D-glucuronate + H+ + Tolfenamic Acid 4 in the cytosol. N-(2-Carboxy-3-Chlorophenyl)-Anthranilic Acid beta-glucuronidase, encoded by 469590.5.1482_56.peg or 469590.5.1498_56.peg.
- H2O + N-(2-Carboxy-3-Chlorophenyl)-Anthranilic Acid => D-glucuronate + H+ + Tolfenamic Acid 4 in the periplasm. N-(2-Carboxy-3-Chlorophenyl)-Anthranilic Acid beta-glucuronidase  extracellular, periplasmatic, no gene assigned.
- H2O + N-(2-Methyl-3-Chloro-4-Metoxyphenyl)-Anthranilic Acid => D-glucuronate + H+ + Tolfenamic Acid 1X in the cytosol. N-(2-Methyl-3-Chloro-4-Metoxyphenyl)-Anthranilic Acid beta-glucuronidase, encoded by 469590.5.1482_56.peg or 469590.5.1498_56.peg.
- H2O + N-(2-Methyl-3-Chloro-4-Metoxyphenyl)-Anthranilic Acid => D-glucuronate + H+ + Tolfenamic Acid 1X in the periplasm. N-(2-Methyl-3-Chloro-4-Metoxyphenyl)-Anthranilic Acid beta-glucuronidase  extracellular, periplasmatic, no gene assigned.
- H2O + Telmisartan Glucuronide => D-glucuronate + H+ + Telmisartan in the cytosol. Telmisartan Glucuronide beta-glucuronidase, encoded by 469590.5.1482_56.peg or 469590.5.1498_56.peg.
- H2O + Telmisartan Glucuronide => D-glucuronate + H+ + Telmisartan in the periplasm. Telmisartan Glucuronide beta-glucuronidase  extracellular, periplasmatic, no gene assigned.
- H2O + Tolcapone N-Acetyl Amino Glucuronide => D-glucuronate + Tolcapone N-Acetyl Amino Metabolite in the cytosol. Tolcapone N-Acetyl Amino Glucuronide beta-glucuronidase, encoded by 469590.5.1482_56.peg or 469590.5.1498_56.peg.
- H2O + Tolcapone N-Acetyl Amino Glucuronide => D-glucuronate + Tolcapone N-Acetyl Amino Metabolite in the periplasm. Tolcapone N-Acetyl Amino Glucuronide beta-glucuronidase  extracellular, periplasmatic, no gene assigned.
- H2O + Tolcapone Amine Glucuronide => D-glucuronate + Tolcapone Amine Derivative in the cytosol. Tolcapone Amine Glucuronide beta-glucuronidase, encoded by 469590.5.1482_56.peg or 469590.5.1498_56.peg.
- H2O + Tolcapone Amine Glucuronide => D-glucuronate + Tolcapone Amine Derivative in the periplasm. Tolcapone Amine Glucuronide beta-glucuronidase  extracellular, periplasmatic, no gene assigned.
- H2O + Tolcapone 3-Beta-D-Glucuronide => D-glucuronate + Tolcapone in the cytosol. Tolcapone 3-Beta-D-Glucuronide beta-glucuronidase, encoded by 469590.5.1482_56.peg or 469590.5.1498_56.peg.
- H2O + Tolcapone 3-Beta-D-Glucuronide => D-glucuronate + Tolcapone in the periplasm. Tolcapone 3-Beta-D-Glucuronide beta-glucuronidase  extracellular, periplasmatic, no gene assigned.
- H2O + Tempol 1-O-Glucuronide And 4-O-Glucoside => D-glucuronate + H+ + Tempol 4-O-Glucoside in the cytosol. Tempol 1-O-Glucuronide And 4-O-Glucoside beta-glucuronidase, encoded by 469590.5.1482_56.peg or 469590.5.1498_56.peg.
- H2O + Tempol 1-O-Glucuronide And 4-O-Glucoside => D-glucuronate + H+ + Tempol 4-O-Glucoside in the periplasm. Tempol 1-O-Glucuronide And 4-O-Glucoside beta-glucuronidase  extracellular, periplasmatic, no gene assigned.
- H2O + Tempol 4-O-Glucuronide => D-glucuronate + H+ + Tempol Hydroxylamine in the cytosol. Tempol 4-O-Glucuronide beta-glucuronidase, encoded by 469590.5.1482_56.peg or 469590.5.1498_56.peg.
- H2O + Tempol 4-O-Glucuronide => D-glucuronate + H+ + Tempol Hydroxylamine in the periplasm. Tempol 4-O-Glucuronide beta-glucuronidase  extracellular, periplasmatic, no gene assigned.
- H2O + thiomethyl-sulphoxide-acetaminophen-glucuronide => D-glucuronate + thiomethyl-sulphoxide-conjugate-acetaminophen in the cytosol. thiomethyl-sulphoxide-acetaminophen-glucuronide beta-glucuronidase, encoded by 469590.5.1482_56.peg or 469590.5.1498_56.peg.
- H2O + thiomethyl-sulphoxide-acetaminophen-glucuronide => D-glucuronate + thiomethyl-sulphoxide-conjugate-acetaminophen in the periplasm. thiomethyl-sulphoxide-acetaminophen-glucuronide beta-glucuronidase  extracellular, periplasmatic, no gene assigned.
- 2 S-Adenosyl-L-homocysteine + Eltrombopag M3 (Glucuronide Conjugate) + 4 H+ + 2 NADH => 2 S-Adenosyl-L-methionine + D-glucuronate + 2 NAD+ + Sb-611855 (Intermediate Of M3) in the cytosol. Eltrombopag M3 (Glucuronide Conjugate) beta-glucuronidase, encoded by 469590.5.1482_56.peg or 469590.5.1498_56.peg.
- S-Adenosyl-L-methionine + glucuronide-conjugate of 3-methoxy-acetaminophen + H2O => 3-methoxy-acetaminophen + S-Adenosyl-L-homocysteine + D-glucuronate + H+ in the cytosol. glucuronide-conjugate of 3-methoxy-acetaminophen beta-glucuronidase, encoded by 469590.5.1482_56.peg or 469590.5.1498_56.peg.
- 2 S-Adenosyl-L-homocysteine [cytosol] + Eltrombopag M3 (Glucuronide Conjugate) [periplasm] + 4 H+ [cytosol] + 2 NADH [cytosol] => 2 S-Adenosyl-L-methionine [cytosol] + D-glucuronate [periplasm] + 2 NAD+ [cytosol] + Sb-611855 (Intermediate Of M3) [periplasm]. Eltrombopag M3 (Glucuronide Conjugate) beta-glucuronidase  extracellular, periplasmatic, no gene assigned.
- S-Adenosyl-L-methionine [cytosol] + glucuronide-conjugate of 3-methoxy-acetaminophen [periplasm] + H2O [periplasm] => 3-methoxy-acetaminophen [periplasm] + S-Adenosyl-L-homocysteine [cytosol] + D-glucuronate [periplasm] + H+ [periplasm]. glucuronide-conjugate of 3-methoxy-acetaminophen beta-glucuronidase  extracellular, periplasmatic, no gene assigned.